Model Exported from COBRA Toolbox (emilpaulitz/PCM): MetaCyc:L-aspartate biosynthesis
Organism: an organism or community that the file does not name
4 reactions and 2 genes.

1. L-Aspartate:2-oxoglutarate aminotransferase (R00355_EXP_1), EC 2.6.1.1
   alpha-Ketoglutarate, 2-Oxoglutarate + Aspartate → Glutamate + Oxaloacetate  (chloroplast)
   Genes: ATAre_1_2G21560

2. L-Aspartate:2-oxoglutarate aminotransferase (reversible) (R00355_REV_EXP_1), EC 2.6.1.1
   Glutamate + Oxaloacetate → alpha-Ketoglutarate, 2-Oxoglutarate + Aspartate  (chloroplast)
   Genes: ATAre_1_2G21560

3. L-Aspartate:2-oxoglutarate aminotransferase (R00355_EXP_2), EC 2.6.1.1
   alpha-Ketoglutarate, 2-Oxoglutarate + Aspartate → Glutamate + Oxaloacetate  (chloroplast)
   Genes: ATAre_1_4G38550

4. L-Aspartate:2-oxoglutarate aminotransferase (reversible) (R00355_REV_EXP_2), EC 2.6.1.1
   Glutamate + Oxaloacetate → alpha-Ketoglutarate, 2-Oxoglutarate + Aspartate  (chloroplast)
   Genes: ATAre_1_4G38550

Genes: ATAre_1_2G21560, ATAre_1_4G38550